Histidine metabolism in Staphylococcus aureus M0529
Subsystem of AGORA2 Staphylococcus aureus M0529, a genome-scale metabolic model of Staphylococcus aureus M0529, version 2.01. It holds 17 reactions and 16 genes.

- ATP + 5-Phospho-alpha-D-ribose 1-diphosphate => Diphosphate + 1-(5-Phosphoribosyl)-ATP in the cytosol. ATP phosphoribosyltransferase (EC 2.4.2.17), encoded by 1158462.3.684_2.peg.
- H2O + 1-(5-Phosphoribosyl)-ATP => H+ + Diphosphate + 1-(5-Phosphoribosyl)-AMP in the cytosol. phosphoribosyl-ATP pyrophosphatase (EC 3.6.1.31), encoded by 1158462.3.676_5_4.peg.
- H2O + 1-(5-Phosphoribosyl)-AMP => 1-(5-Phosphoribosyl)-5-[(5-phosphoribosylamino)methylideneamino]imidazole-4-carboxamide in the cytosol. phosphoribosyl-AMP cyclohydrolase (EC 3.5.4.19), encoded by 1158462.3.676_5_4.peg.
- 1-(5-Phosphoribosyl)-5-[(5-phosphoribosylamino)methylideneamino]imidazole-4-carboxamide <=> 5-[(5-phospho-1-deoxyribulos-1-ylamino)methylideneamino]-1-(5-phosphoribosyl)imidazole-4-carboxamide in the cytosol. 1-(5-phosphoribosyl)-5-[(5-phosphoribosylamino)methylideneamino)imidazole-4-carboxamide isomerase (EC 5.3.1.16), encoded by 1158462.3.678_6.peg.
- L-glutamine + 5-[(5-phospho-1-deoxyribulos-1-ylamino)methylideneamino]-1-(5-phosphoribosyl)imidazole-4-carboxamide => 5-Amino-1-(5-Phospho-D-ribosyl)imidazole-4-carboxamide + D-erythro-1-(Imidazol-4-yl)glycerol 3-phosphate + L-glutamate + H+ in the cytosol. Imidazole-glycerol-3-phosphate synthase (EC 2.4.2.-), encoded by 1158462.3.679_7.peg.
- D-erythro-1-(Imidazol-4-yl)glycerol 3-phosphate => H2O + 3-(Imidazol-4-yl)-2-oxopropyl phosphate in the cytosol. imidazoleglycerol-phosphate dehydratase (EC 4.2.1.19), encoded by 1158462.3.680_8.peg.
- 2-Oxoglutarate + L-Histidinol phosphate <=> L-glutamate + 3-(Imidazol-4-yl)-2-oxopropyl phosphate in the cytosol. Histidinol-phosphate aminotransferase (EC 2.6.1.9), encoded by U5E_RS07500 and U5E_RS11130.
- H2O + L-Histidinol phosphate => L-Histidinol + phosphate in the cytosol. histidinol-phosphatase (EC 3.1.3.15), no gene assigned.
- H2O + L-Histidinol + 2 NAD+ => 3 H+ + L-histidine + 2 NADH in the cytosol. histidinol dehydrogenase (EC 1.1.1.23), encoded by 1158462.3.682_15.peg.
- L-histidine => Ammonium + Urocanate in the cytosol. Histidase (EC 4.3.1.3), encoded by U5E_RS07715.
- H2O + Urocanate => 4-Imidazolone-5-propanoate in the cytosol. Urocanase (EC 4.2.1.49), encoded by U5E_RS05810.
- 4-Imidazolone-5-propanoate + H2O => N-Formimidoyl-L-glutamate + H+ in the cytosol. Imidazolonepropionase (EC 3.5.2.7), encoded by U5E_RS05805.
- N-Formimidoyl-L-glutamate + H2O + H+ => Formamide + L-glutamate in the cytosol. formimidoylglutamase (EC 3.5.3.8), encoded by U5E_RS05825.
- L-Histidinol + NAD+ <=> H+ + L-Histidinal + NADH in the cytosol. L-histidinol:NAD+ oxidoreductase, encoded by U5E_RS07505.
- H2O + L-Histidinal + NAD+ => 2 H+ + L-histidine + NADH in the cytosol. L-histidinal:NAD+ oxidoreductase, encoded by U5E_RS07505.
- H2O + imidazole-4-acetaldehyde + NAD+ => 2 H+ + imidazol-4-ylacetate + NADH in the cytosol. Imidazole Acetaldeyde Dehydrogenase (EC 1.2.1.3), encoded by U5E_RS17485 or U5E_RS04785.
- H2O + Indole-3-acetamide => indole-3-acetate + Ammonium in the cytosol. iad[c] amidohydrolase (EC 3.5.1.4), encoded by U5E_RS04325.